Model Exported from COBRA Toolbox (emilpaulitz/PCM): MetaCyc:pyrimidine deoxyribonucleosides salvage
Organism: an organism or community that the file does not name
3 reactions and 3 genes.

- Adenosine 5-triphosphate + H+, proton + Thymidine -> Adenosine 5-diphosphate + dTMP in the chloroplast. ATP:thymidine 5'-phosphotransferase (EC 2.7.1.145, 2.7.1.21), encoded by LOC117924198. Imported from aragem model, gpr from Uniprot
- H2O, water + H+, proton + Deoxycytidine -> Ammonia + Deoxyuridine in the chloroplast. deoxycytidine aminohydrolase (EC 3.5.4.5), encoded by Potri.006G150600 or Potri.018G066400. Evidence and GPR from Uniprot or BRENDA
- Adenosine 5-triphosphate + H+, proton + Deoxyuridine -> Adenosine 5-diphosphate + dUMP in the chloroplast. ATP:deoxyuridine 5'-phosphotransferase (EC 2.7.1.145, 2.7.1.21), encoded by LOC117924198. Imported from aragem model, gpr from Uniprot